AGORA2 Streptococcus agalactiae CCUG 49087: Peptide metabolism
Organism: Streptococcus agalactiae CCUG 49087
18 reactions and 3 genes.

reaction | equation | compartment | EC | gene rule | PMID
Hydrolysis of L-alanyl-L-aspartate | L-alanyl-L-aspartate + Water <=> L-alanine + L-aspartate | cytosol | 3.4.11.23 | (SAG0079_RS119530 or QOR44_RS04050 [WP_000631567.1]) or SAG0079_RS114050 | -
Hydrolysis of L-alanyl-L-glutamine | L-alanyl-L-glutamine + Water <=> L-alanine + L-glutamine | cytosol | 3.4.11.23 | (SAG0079_RS119530 or QOR44_RS04050 [WP_000631567.1]) or SAG0079_RS114050 | -
Hydrolysis of L-alanyl-L-glutamate | L-alanyl-L-glutamate + Water <=> L-alanine + L-glutamate | cytosol | 3.4.11.23 | (SAG0079_RS119530 or QOR44_RS04050 [WP_000631567.1]) or SAG0079_RS114050 | -
Hydrolysis of L-alanylglycine | L-alanylglycine + Water <=> L-alanine + Glycine | cytosol | 3.4.11.23 | (SAG0079_RS119530 or QOR44_RS04050 [WP_000631567.1]) or SAG0079_RS114050 | -
Hydrolysis of L-alanyl-L-histidine | L-alanyl-L-histidine + Water <=> L-alanine + L-histidine | cytosol | 3.4.11.23 | (QOR44_RS04050 [WP_000631567.1] or SAG0079_RS119530) or SAG0079_RS114050 | -
Hydrolysis of L-alanyl-L-leucine | L-alanyl-L-leucine + Water <=> L-alanine + L-leucine | cytosol | 3.4.11.23 | (QOR44_RS04050 [WP_000631567.1] or SAG0079_RS119530) or SAG0079_RS114050 | -
Hydrolysis of L-alanyl-L-threonine | L-alanyl-L-threonine + Water <=> L-alanine + L-threonine | cytosol | 3.4.11.23 | (SAG0079_RS119530 or QOR44_RS04050 [WP_000631567.1]) or SAG0079_RS114050 | -
Hydrolysis of L-methionyl-L-alanine | Water + L-methionyl-L-alanine <=> L-alanine + L-methionine | cytosol | 3.4.11.23 | (SAG0079_RS119530 or QOR44_RS04050 [WP_000631567.1]) or SAG0079_RS114050 | -
Hydrolysis of Glycyl-L-methionine | Glycyl-L-methionine + Water <=> Glycine + L-methionine | cytosol | 3.4.11.23 | (SAG0079_RS119530 or QOR44_RS04050 [WP_000631567.1]) or SAG0079_RS114050 | -
Hydrolysis of Glycyl-L-asparagine | Glycyl-L-asparagine + Water <=> L-asparagine + Glycine | cytosol | 3.4.11.23 | (SAG0079_RS119530 or QOR44_RS04050 [WP_000631567.1]) or SAG0079_RS114050 | -
Hydrolysis of Glycyl-L-aspartate | Glycyl-L-aspartate + Water <=> L-aspartate + Glycine | cytosol | 3.4.11.23 | (QOR44_RS04050 [WP_000631567.1] or SAG0079_RS119530) or SAG0079_RS114050 | -
Hydrolysis of Glycyl-L-glutamine | Glycyl-L-glutamine + Water <=> L-glutamine + Glycine | cytosol | 3.4.11.23 | (SAG0079_RS119530 or QOR44_RS04050 [WP_000631567.1]) or SAG0079_RS114050 | -
Hydrolysis of Glycyl-L-glutamate | Glycyl-L-glutamate + Water <=> L-glutamate + Glycine | cytosol | 3.4.11.23 | (QOR44_RS04050 [WP_000631567.1] or SAG0079_RS119530) or SAG0079_RS114050 | -
Hydrolysis of Glycylleucine | Glycylleucine + Water <=> Glycine + L-leucine | cytosol | 3.4.11.2 | (SAG0079_RS119530 or QOR44_RS04050 [WP_000631567.1]) or SAG0079_RS114050 | -
Hydrolysis of Glycylphenylalanine | Glycylphenylalanine + Water <=> Glycine + L-phenylalanine | cytosol | 3.4.11.2 | (QOR44_RS04050 [WP_000631567.1] or SAG0079_RS119530) or SAG0079_RS114050 | -
Hydrolysis of Prolylglycine | Glycylproline + Water <=> Glycine + L-proline | cytosol | 3.4.13.18 | (SAG0079_RS119530 or QOR44_RS04050 [WP_000631567.1]) or SAG0079_RS114050 | -
Hydrolysis of Glycyl-L-tyrosine | Glycyl-L-tyrosine + Water <=> Glycine + L-tyrosine | cytosol | 3.4.11.23 | (QOR44_RS04050 [WP_000631567.1] or SAG0079_RS119530) or SAG0079_RS114050 | -
Gly-Cys aminopeptidase | Gly-Cys + Water => L-cysteine + Glycine | cytosol | - | (QOR44_RS04050 [WP_000631567.1] or SAG0079_RS119530) or SAG0079_RS114050 | -